Drug metabolism in Lactobacillus salivarius NIAS840
Subsystem of AGORA2 Lactobacillus salivarius NIAS840, a genome-scale metabolic model of Lactobacillus salivarius NIAS840, version 2.01. It holds 3 reactions and 1 gene.
Reactions are grouped by the subsystem they have in other AGORA2 strains.

1. Chloramphenicol Microbiota nitroreduction (CAP_NR)
   Chloramphenicol + proton + Nicotinamide adenine dinucleotide phosphate - reduced <=> Water + Nicotinamide adenine dinucleotide phosphate + Nitrosochloramphenicol  (cytoplasm)
   Genes: 1029822.3.157.peg

2. Clonazepam Microbiota nitroreduction (CZP_NR)
   Clonazepam + 3 proton + 3 Nicotinamide adenine dinucleotide phosphate - reduced <=> 7-Aminoclonazepam + 2 Water + 3 Nicotinamide adenine dinucleotide phosphate  (cytoplasm)
   Genes: 1029822.3.157.peg

3. Nitrazepam Microbiota nitroreduction (NZP_NR)
   3 proton + 3 Nicotinamide adenine dinucleotide phosphate - reduced + Nitrazepam, Benzalin, Neozepam <=> 7-Amino Nitrozepam + 2 Water + 3 Nicotinamide adenine dinucleotide phosphate  (cytoplasm)
   Genes: 1029822.3.157.peg